One subsystem of modelPP_Insulin (edkerk/pcSecYeastSpecies), a genome-scale metabolic model of Komagataella phaffii GS115: 6211 reactions and 186 genes (part 16 of 32).
The model file names no subsystems; reactions are grouped by the subsystem or pathway that their identifiers have in BiGG, VMH, KEGG or MetaCyc, so a group may be only a fragment of its pathway.

reaction | equation | compartment | EC | gene rule | PMID
PAS_chr2-2_0105_OG_M1_COPII_common_ERGLA_Ypt1p_Uso1p_Bet3p_Bet5p_Trs20p_Trs23p_Trs31p_Trs33p COPII fusion | H2O [cytoplasm] + GTP [cytoplasm] + PAS_chr2-2_0105_OG_M1_COP_coated [cytoplasm] => H+ [cytoplasm] + Phosphate [cytoplasm] + GDP [cytoplasm] + PAS_chr2-2_0105_OG_M1 [Golgi] | several | - | - | -
PAS_chr2-2_0107_Post_translation_PSTA_sec_BIP_NEFS_complex | 8 H2O [cytoplasm] + 8 ATP [cytoplasm] + PAS_chr2-2_0107_translocate_3 [cytoplasm] => 8 H+ [cytoplasm] + 8 Phosphate [cytoplasm] + 8 ADP [cytoplasm] + PAS_chr2-2_0107 [endoplasmic reticulum] | several | - | - | -
PAS_chr2-2_0107_Signal peptidase | H2O [cytoplasm] + PAS_chr2-2_0107_translocate_3 [cytoplasm] => PAS_chr2-2_0107 [endoplasmic reticulum] + PAS_chr2-2_0107_sp [endoplasmic reticulum] | several | - | - | -
PAS_chr2-2_0107_export sp to cytosol | PAS_chr2-2_0107_sp [endoplasmic reticulum] => PAS_chr2-2_0107_sp [cytoplasm] | several | - | - | -
PAS_chr2-2_0107_M9_Survaliancecplx formation of misfoled protein_Yos9p_Hrd1p_Hrd3p | 8 Ubiquitin_for_Transfer [cytoplasm] + PAS_chr2-2_0107_M9_misf_G5 [endoplasmic reticulum] => 8 Ubiquitin [cytoplasm] + PAS_chr2-2_0107_M9_misf_G6 [cytoplasm] | several | - | - | -
PAS chr2-2 0107 M9 ERAD sec Dsk2p Rad23p Png1p Uba1p complex | PAS_chr2-2_0107_M9_misf_G6 [cytoplasm] => 2 N-Acetyl-D-glucosamine 1-phosphate [cytoplasm] + 7 D-Mannose [endoplasmic reticulum] + PAS_chr2-2_0107_misfolding [cytoplasm] | several | - | - | -
PAS_chr2-2_0107_M8_COPII_common_ERGLA_Sec12p_Sar1p_Sec23p_Sec24p_Erv29p COPII formation | PAS_chr2-2_0107_M8_COP_coated [endoplasmic reticulum] => PAS_chr2-2_0107_M8_COP_coated [cytoplasm] | several | - | - | -
PAS_chr2-2_0107_M8_COPII_common_ERGLA_Ypt1p_Uso1p_Bet3p_Bet5p_Trs20p_Trs23p_Trs31p_Trs33p COPII fusion | H2O [cytoplasm] + GTP [cytoplasm] + PAS_chr2-2_0107_M8_COP_coated [cytoplasm] => H+ [cytoplasm] + Phosphate [cytoplasm] + GDP [cytoplasm] + PAS_chr2-2_0107_M8 [Golgi] | several | - | - | -
PAS chr2-2 0107 M8 GNG G4 mature HDSVI Arf1p Pep12p Swa2p Chc1p Clc1p Apl4p Apl2p Apm1p Aps1p | H2O [cytoplasm] + GTP [cytoplasm] + PAS_chr2-2_0107_M8_GNG_G4_mature [Golgi] => H+ [cytoplasm] + Phosphate [cytoplasm] + GDP [cytoplasm] + PAS_chr2-2_0107_M8_GNG_G4_mature [cell envelope] | several | - | - | -
PAS chr2-2 0107 M8 GNG G4 mature HDSVII Vps1p Chc1p Clc1p | H2O [cytoplasm] + GTP [cytoplasm] + PAS_chr2-2_0107_M8_GNG_G4_mature [cell envelope] => H+ [cytoplasm] + Phosphate [cytoplasm] + GDP [cytoplasm] + PAS_chr2-2_0107_folding [extracellular] | several | - | - | -
FACOAE140_no_1_fwd_complex_formation | PAS_chr2-2_0107_folding [extracellular] => FACOAE140_no_1_fwd_complex [cytoplasm] | several | - | - | -
FACOAE160_no_1_fwd_complex_formation | PAS_chr2-2_0107_folding [extracellular] => FACOAE160_no_1_fwd_complex [cytoplasm] | several | - | - | -
FACOAE180_no_1_fwd_complex_formation | PAS_chr2-2_0107_folding [extracellular] => FACOAE180_no_1_fwd_complex [cytoplasm] | several | - | - | -
Importing PAS_chr2-2_0111 into m | PAS_chr2-2_0111_peptide [cytoplasm] => PAS_chr2-2_0111_peptide [mitochondrion] | several | - | - | -
export PAS_chr2-2_0111 subunit from m | PAS_chr2-2_0111_subunit [mitochondrion] => PAS_chr2-2_0111_subunit [cytoplasm] | several | - | - | -
export PAS_chr2-2_0111 subunit from m | PAS_chr2-2_0111_subunit [mitochondrion] => PAS_chr2-2_0111_subunit [cytoplasm] | several | - | - | -
Importing PAS_chr2-2_0119 into m | PAS_chr2-2_0119_peptide [cytoplasm] => PAS_chr2-2_0119_peptide [mitochondrion] | several | - | - | -
export PAS_chr2-2_0119 subunit from m | PAS_chr2-2_0119_subunit [mitochondrion] => PAS_chr2-2_0119_subunit [cytoplasm] | several | - | - | -
export PAS_chr2-2_0119 subunit from m | PAS_chr2-2_0119_subunit [mitochondrion] => PAS_chr2-2_0119_subunit [cytoplasm] | several | - | - | -
PAS_chr2-2_0125_Post_translation_PSTA_sec_BIP_NEFS_complex | 10 H2O [cytoplasm] + 10 ATP [cytoplasm] + PAS_chr2-2_0125_translocate_3 [cytoplasm] => 10 H+ [cytoplasm] + 10 Phosphate [cytoplasm] + 10 ADP [cytoplasm] + PAS_chr2-2_0125 [endoplasmic reticulum] | several | - | - | -
PAS_chr2-2_0125_Signal peptidase | H2O [cytoplasm] + PAS_chr2-2_0125_translocate_3 [cytoplasm] => PAS_chr2-2_0125 [endoplasmic reticulum] + PAS_chr2-2_0125_sp [endoplasmic reticulum] | several | - | - | -
PAS_chr2-2_0125_export sp to cytosol | PAS_chr2-2_0125_sp [endoplasmic reticulum] => PAS_chr2-2_0125_sp [cytoplasm] | several | - | - | -
PAS_chr2-2_0125_OG_M1_Survaliancecplx formation of misfoled protein_Yos9p_Hrd1p_Hrd3p | 8 Ubiquitin_for_Transfer [cytoplasm] + PAS_chr2-2_0125_OG_M1_misf_G5 [endoplasmic reticulum] => 8 Ubiquitin [cytoplasm] + PAS_chr2-2_0125_OG_M1_misf_G6 [cytoplasm] | several | - | - | -
PAS chr2-2 0125 OG M1 ERAD sec Dsk2p Rad23p Png1p Uba1p complex | PAS_chr2-2_0125_OG_M1_misf_G6 [cytoplasm] => D-Mannose [endoplasmic reticulum] + PAS_chr2-2_0125_misfolding [cytoplasm] | several | - | - | -
PAS_chr2-2_0125_OG_M1_COPII_common_ERGLA_Sec12p_Sar1p_Sec23p_Sec24p_Erv29p COPII formation | PAS_chr2-2_0125_OG_M1_COP_coated [endoplasmic reticulum] => PAS_chr2-2_0125_OG_M1_COP_coated [cytoplasm] | several | - | - | -
PAS_chr2-2_0125_OG_M1_COPII_common_ERGLA_Ypt1p_Uso1p_bug1p_Bet3p_Bet5p_Trs20p_Trs23p_Trs31p_Trs33p COPII fusion | H2O [cytoplasm] + GTP [cytoplasm] + PAS_chr2-2_0125_OG_M1_COP_coated [cytoplasm] => H+ [cytoplasm] + Phosphate [cytoplasm] + GDP [cytoplasm] + PAS_chr2-2_0125_OG_M1 [Golgi] | several | - | - | -
PAS chr2-2 0125 OG M1 GOG G1 mature transportFromGolgiToOthercompartment | PAS_chr2-2_0125_OG_M1_GOG_G1_mature [Golgi] => PAS_chr2-2_0125_folding [Golgi membrane] | several | - | - | -
BMTer_no_7_fwd_complex_formation | PAS_chr2-2_0125_folding [Golgi membrane] => BMTer_no_7_fwd_complex [cytoplasm] | several | - | - | -
H6MTer_no_7_fwd_complex_formation | PAS_chr2-2_0125_folding [Golgi membrane] => H6MTer_no_7_fwd_complex [cytoplasm] | several | - | - | -
H6MTer_no_7_rvs_complex_formation | PAS_chr2-2_0125_folding [Golgi membrane] => H6MTer_no_7_rvs_complex [cytoplasm] | several | - | - | -
H6MTg_no_1_fwd_complex_formation | PAS_chr2-2_0125_folding [Golgi membrane] => H6MTg_no_1_fwd_complex [cytoplasm] | several | - | - | -
H6MTg_no_1_rvs_complex_formation | PAS_chr2-2_0125_folding [Golgi membrane] => H6MTg_no_1_rvs_complex [cytoplasm] | several | - | - | -
sec_MPoLII_complex_formation | PAS_chr3_0620_folding [endoplasmic reticulum membrane] + PAS_chr2-2_0125_folding [Golgi membrane] + PAS_chr4_0103_folding [endoplasmic reticulum membrane] + PAS_chr3_0515_folding [endoplasmic reticulum membrane] + PAS_chr2-2_0185_folding [endoplasmic reticulum membrane] => sec_MPoLII_complex [Golgi membrane] | several | - | - | -
Importing PAS_chr2-2_0127 into m | PAS_chr2-2_0127_peptide [cytoplasm] => PAS_chr2-2_0127_peptide [mitochondrion] | several | - | - | -
export PAS_chr2-2_0127 subunit from m | PAS_chr2-2_0127_subunit [mitochondrion] => PAS_chr2-2_0127_subunit [cytoplasm] | several | - | - | -
export PAS_chr2-2_0127 subunit from m | PAS_chr2-2_0127_subunit [mitochondrion] => PAS_chr2-2_0127_subunit [cytoplasm] | several | - | - | -
Importing PAS_chr2-2_0131 into p | PAS_chr2-2_0131_peptide [cytoplasm] => PAS_chr2-2_0131_peptide [peroxisome] | several | - | - | -
export PAS_chr2-2_0131 subunit from p | PAS_chr2-2_0131_subunit [peroxisome] => PAS_chr2-2_0131_subunit [cytoplasm] | several | - | - | -
export PAS_chr2-2_0131 subunit from p | PAS_chr2-2_0131_subunit [peroxisome] => PAS_chr2-2_0131_subunit [cytoplasm] | several | - | - | -
Importing PAS_chr2-2_0149 into n | PAS_chr2-2_0149_peptide [cytoplasm] => PAS_chr2-2_0149_peptide [nucleus] | several | - | - | -
export PAS_chr2-2_0149 subunit from n | PAS_chr2-2_0149_subunit [nucleus] => PAS_chr2-2_0149_subunit [cytoplasm] | several | - | - | -
export PAS_chr2-2_0149 subunit from n | PAS_chr2-2_0149_subunit [nucleus] => PAS_chr2-2_0149_subunit [cytoplasm] | several | - | - | -
PAS_chr2-2_0160_Post_translation_PSTA_sec_BIP_NEFS_complex | 12 H2O [cytoplasm] + 12 ATP [cytoplasm] + PAS_chr2-2_0160_translocate_3 [cytoplasm] => 12 H+ [cytoplasm] + 12 Phosphate [cytoplasm] + 12 ADP [cytoplasm] + PAS_chr2-2_0160 [endoplasmic reticulum] | several | - | - | -
PAS_chr2-2_0160_Signal peptidase | H2O [cytoplasm] + PAS_chr2-2_0160_translocate_3 [cytoplasm] => PAS_chr2-2_0160 [endoplasmic reticulum] + PAS_chr2-2_0160_sp [endoplasmic reticulum] | several | - | - | -
PAS_chr2-2_0160_export sp to cytosol | PAS_chr2-2_0160_sp [endoplasmic reticulum] => PAS_chr2-2_0160_sp [cytoplasm] | several | - | - | -
PAS_chr2-2_0160_GPI_G6_M9_Survaliancecplx formation of misfoled protein_Yos9p_Hrd1p_Hrd3p | 8 Ubiquitin_for_Transfer [cytoplasm] + PAS_chr2-2_0160_GPI_G6_M9_misf_G5 [endoplasmic reticulum] => 8 Ubiquitin [cytoplasm] + PAS_chr2-2_0160_GPI_G6_M9_misf_G6 [cytoplasm] | several | - | - | -
PAS chr2-2 0160 GPI G6 M9 ERAD sec Dsk2p Rad23p Png1p Uba1p complex | PAS_chr2-2_0160_GPI_G6_M9_misf_G6 [cytoplasm] => 2 N-Acetyl-D-glucosamine 1-phosphate [cytoplasm] + 7 D-Mannose [endoplasmic reticulum] + PAS_chr2-2_0160_misfolding [cytoplasm] | several | - | - | -
PAS_chr2-2_0160_GPI_G6_M8_COPII_GPI_ERGLB_Sec13p_Sec31p_Sec16p_Sed4p_Sec5p_Sec17p COPII formation | PAS_chr2-2_0160_GPI_G6_M8_GPI_G1_COP [endoplasmic reticulum] => PAS_chr2-2_0160_GPI_G6_M8_GPI_G2_COP [cytoplasm] | several | - | - | -
PAS_chr2-2_0160_GPI_G6_M8_COPII_GPI_ERGLB_Ypt1p_Uso1p_Bet3p_Bet5p_Trs20p_Trs23p_Trs31p_Trs33p_complex COPII fusion | H2O [cytoplasm] + GTP [cytoplasm] + PAS_chr2-2_0160_GPI_G6_M8_GPI_G2_COP [cytoplasm] => H+ [cytoplasm] + Phosphate [cytoplasm] + GDP [cytoplasm] + PAS_chr2-2_0160_GPI_G6_M8 [Golgi] | several | - | - | -
PAS_chr2-2_0160_GPI_G6_M8_GNG_G4_mature_Direct vacuol transit pathway_Apl6p_Aps3p_Apm3p_Apl5p_Vam3p_Clc1p_Chc1p_Arf1p_Swa2p_Vps1p | 4 H2O [cytoplasm] + 4 GTP [cytoplasm] + PAS_chr2-2_0160_GPI_G6_M8_GNG_G4_mature [Golgi] => 4 H+ [cytoplasm] + 4 Phosphate [cytoplasm] + 4 GDP [cytoplasm] + PAS_chr2-2_0160_folding [vacuolar membrane] | several | - | - | -
GLUt7_no_1_fwd_complex_formation | PAS_chr2-2_0160_folding [vacuolar membrane] => GLUt7_no_1_fwd_complex [cytoplasm] | several | - | - | -
ASPt7_no_1_fwd_complex_formation | PAS_chr2-2_0160_folding [vacuolar membrane] => ASPt7_no_1_fwd_complex [cytoplasm] | several | - | - | -
GLNt7_no_4_fwd_complex_formation | PAS_chr2-2_0160_folding [vacuolar membrane] => GLNt7_no_4_fwd_complex [cytoplasm] | several | - | - | -
Importing PAS_chr2-2_0165 into m | PAS_chr2-2_0165_peptide [cytoplasm] => PAS_chr2-2_0165_peptide [mitochondrion] | several | - | - | -
export PAS_chr2-2_0165 subunit from m | PAS_chr2-2_0165_subunit [mitochondrion] => PAS_chr2-2_0165_subunit [cytoplasm] | several | - | - | -
export PAS_chr2-2_0165 subunit from m | PAS_chr2-2_0165_subunit [mitochondrion] => PAS_chr2-2_0165_subunit [cytoplasm] | several | - | - | -
Importing PAS_chr2-2_0168 into m | PAS_chr2-2_0168_peptide [cytoplasm] => PAS_chr2-2_0168_peptide [mitochondrion] | several | - | - | -
export PAS_chr2-2_0168 subunit from m | PAS_chr2-2_0168_subunit [mitochondrion] => PAS_chr2-2_0168_subunit [cytoplasm] | several | - | - | -
export PAS_chr2-2_0168 subunit from m | PAS_chr2-2_0168_subunit [mitochondrion] => PAS_chr2-2_0168_subunit [cytoplasm] | several | - | - | -
PAS_chr2-2_0169_Post_translation_PSTA_sec_BIP_NEFS_complex | 2 H2O [cytoplasm] + 2 ATP [cytoplasm] + PAS_chr2-2_0169_translocate_3 [cytoplasm] => 2 H+ [cytoplasm] + 2 Phosphate [cytoplasm] + 2 ADP [cytoplasm] + PAS_chr2-2_0169 [endoplasmic reticulum] | several | - | - | -
PAS_chr2-2_0169_Signal peptidase | H2O [cytoplasm] + PAS_chr2-2_0169_translocate_3 [cytoplasm] => PAS_chr2-2_0169 [endoplasmic reticulum] + PAS_chr2-2_0169_sp [endoplasmic reticulum] | several | - | - | -
PAS_chr2-2_0169_export sp to cytosol | PAS_chr2-2_0169_sp [endoplasmic reticulum] => PAS_chr2-2_0169_sp [cytoplasm] | several | - | - | -
PAS_chr2-2_0169_Survaliancecplx formation of misfoled protein_Yos9p_Hrd1p_Hrd3p | 8 Ubiquitin_for_Transfer [cytoplasm] + PAS_chr2-2_0169_misf_G5 [endoplasmic reticulum] => 8 Ubiquitin [cytoplasm] + PAS_chr2-2_0169_misf_G6 [cytoplasm] | several | - | - | -
PAS_chr2-2_0169_COPII_common_ERGLA_Sec12p_Sar1p_Sec23p_Sec24p_Erv29p COPII formation | PAS_chr2-2_0169_COP_coated [endoplasmic reticulum] => PAS_chr2-2_0169_COP_coated [cytoplasm] | several | - | - | -
PAS_chr2-2_0169_COPII_common_ERGLA_Ypt1p_Uso1p_bug1p_Bet3p_Bet5p_Trs20p_Trs23p_Trs31p_Trs33p COPII fusion | H2O [cytoplasm] + GTP [cytoplasm] + PAS_chr2-2_0169_COP_coated [cytoplasm] => H+ [cytoplasm] + Phosphate [cytoplasm] + GDP [cytoplasm] + PAS_chr2-2_0169 [Golgi] | several | - | - | -
PAS chr2-2 0169 mature transportFromGolgiToOthercompartment | PAS_chr2-2_0169_mature [Golgi] => PAS_chr2-2_0169_folding [mitochondrion] | several | - | - | -
PAS_chr2-2_0193_Post_translation_PSTA_sec_BIP_NEFS_complex | 9 H2O [cytoplasm] + 9 ATP [cytoplasm] + PAS_chr2-2_0193_translocate_3 [cytoplasm] => 9 H+ [cytoplasm] + 9 Phosphate [cytoplasm] + 9 ADP [cytoplasm] + PAS_chr2-2_0193 [endoplasmic reticulum] | several | - | - | -
PAS_chr2-2_0193_Signal peptidase | H2O [cytoplasm] + PAS_chr2-2_0193_translocate_3 [cytoplasm] => PAS_chr2-2_0193 [endoplasmic reticulum] + PAS_chr2-2_0193_sp [endoplasmic reticulum] | several | - | - | -
PAS_chr2-2_0193_export sp to cytosol | PAS_chr2-2_0193_sp [endoplasmic reticulum] => PAS_chr2-2_0193_sp [cytoplasm] | several | - | - | -
PAS chr2-2 0193 M9 ERADM sec Sbh1p Sss1p Ssh1p Cdc48p Ubx2p Ufd1p Npl4p complex | 8 Ubiquitin_for_Transfer [cytoplasm] + PAS_chr2-2_0193_M9_misf_G5 [endoplasmic reticulum] => 8 Ubiquitin [cytoplasm] + PAS_chr2-2_0193_M9_misf_G6 [cytoplasm] | several | - | - | -
PAS chr2-2 0193 M9 ERAD sec Dsk2p Rad23p Png1p Uba1p complex | PAS_chr2-2_0193_M9_misf_G6 [cytoplasm] => 4 N-Acetyl-D-glucosamine 1-phosphate [cytoplasm] + 14 D-Mannose [endoplasmic reticulum] + PAS_chr2-2_0193_misfolding [cytoplasm] | several | - | - | -
PAS_chr2-2_0193_M8_COPII_common_ERGLA_Sec12p_Sar1p_Sec23p_Sec24p_Erv29p COPII formation | PAS_chr2-2_0193_M8_COP_coated [endoplasmic reticulum] => PAS_chr2-2_0193_M8_COP_coated [cytoplasm] | several | - | - | -
PAS_chr2-2_0193_M8_COPII_common_ERGLA_Ypt1p_Uso1p_bug1p_Bet3p_Bet5p_Trs20p_Trs23p_Trs31p_Trs33p COPII fusion | H2O [cytoplasm] + GTP [cytoplasm] + PAS_chr2-2_0193_M8_COP_coated [cytoplasm] => H+ [cytoplasm] + Phosphate [cytoplasm] + GDP [cytoplasm] + PAS_chr2-2_0193_M8 [Golgi] | several | - | - | -
PAS chr2-2 0193 M8 GNG G4 mature GLER COPI formation Arf1p Gea2p Rer1p Erd2p Cop1p Sec26p Sec27p Sec21p Ret2p Sec28p Ret3p | 2 H2O [cytoplasm] + 2 GTP [cytoplasm] + PAS_chr2-2_0193_M8_GNG_G4_mature [Golgi] => 2 H+ [cytoplasm] + 2 Phosphate [cytoplasm] + 2 GDP [cytoplasm] + PAS_chr2-2_0193_M8_GNG_G4_mature_COPI_G1 [cytoplasm] | several | - | - | -
PAS chr2-2 0193 M8 GNG G4 mature GLER COPI uncoating and fission Rer1p Ret2p Cop1p Sec27p Sec21p Bet1p | PAS_chr2-2_0193_M8_GNG_G4_mature_COPI_G1 [cytoplasm] => PAS_chr2-2_0193_mature [endoplasmic reticulum] | several | - | - | -
PAS_chr2-2_0193_M8_GNG_G4_mature_GLER3_final demand | PAS_chr2-2_0193_mature [endoplasmic reticulum] => PAS_chr2-2_0193_folding [endoplasmic reticulum membrane] | several | - | - | -
CERS116_no_1_fwd_complex_formation | PAS_chr2-2_0193_folding [endoplasmic reticulum membrane] => CERS116_no_1_fwd_complex [cytoplasm] | several | - | - | -
CERS118_no_1_fwd_complex_formation | PAS_chr2-2_0193_folding [endoplasmic reticulum membrane] => CERS118_no_1_fwd_complex [cytoplasm] | several | - | - | -
CERS124_no_2_fwd_complex_formation | PAS_chr2-2_0193_folding [endoplasmic reticulum membrane] => CERS124_no_2_fwd_complex [cytoplasm] | several | - | - | -
CERS126_no_2_fwd_complex_formation | PAS_chr2-2_0193_folding [endoplasmic reticulum membrane] => CERS126_no_2_fwd_complex [cytoplasm] | several | - | - | -
CERS224_no_2_fwd_complex_formation | PAS_chr2-2_0193_folding [endoplasmic reticulum membrane] => CERS224_no_2_fwd_complex [cytoplasm] | several | - | - | -
CERS226_no_2_fwd_complex_formation | PAS_chr2-2_0193_folding [endoplasmic reticulum membrane] => CERS226_no_2_fwd_complex [cytoplasm] | several | - | - | -
PAS_chr2-2_0201_Post_translation_PSTA_sec_BIP_NEFS_complex | 13 H2O [cytoplasm] + 13 ATP [cytoplasm] + PAS_chr2-2_0201_translocate_3 [cytoplasm] => 13 H+ [cytoplasm] + 13 Phosphate [cytoplasm] + 13 ADP [cytoplasm] + PAS_chr2-2_0201 [endoplasmic reticulum] | several | - | - | -
PAS_chr2-2_0201_Signal peptidase | H2O [cytoplasm] + PAS_chr2-2_0201_translocate_3 [cytoplasm] => PAS_chr2-2_0201 [endoplasmic reticulum] + PAS_chr2-2_0201_sp [endoplasmic reticulum] | several | - | - | -
PAS_chr2-2_0201_export sp to cytosol | PAS_chr2-2_0201_sp [endoplasmic reticulum] => PAS_chr2-2_0201_sp [cytoplasm] | several | - | - | -
PAS_chr2-2_0201_M9_Survaliancecplx formation of misfoled protein_Yos9p_Hrd1p_Hrd3p | 8 Ubiquitin_for_Transfer [cytoplasm] + PAS_chr2-2_0201_M9_misf_G5 [endoplasmic reticulum] => 8 Ubiquitin [cytoplasm] + PAS_chr2-2_0201_M9_misf_G6 [cytoplasm] | several | - | - | -
PAS chr2-2 0201 M9 ERAD sec Dsk2p Rad23p Png1p Uba1p complex | PAS_chr2-2_0201_M9_misf_G6 [cytoplasm] => 4 N-Acetyl-D-glucosamine 1-phosphate [cytoplasm] + 14 D-Mannose [endoplasmic reticulum] + PAS_chr2-2_0201_misfolding [cytoplasm] | several | - | - | -
PAS_chr2-2_0201_M8_COPII_common_ERGLA_Sec12p_Sar1p_Sec23p_Sec24p_Erv29p COPII formation | PAS_chr2-2_0201_M8_COP_coated [endoplasmic reticulum] => PAS_chr2-2_0201_M8_COP_coated [cytoplasm] | several | - | - | -
PAS_chr2-2_0201_M8_COPII_common_ERGLA_Ypt1p_Uso1p_bug1p_Bet3p_Bet5p_Trs20p_Trs23p_Trs31p_Trs33p COPII fusion | H2O [cytoplasm] + GTP [cytoplasm] + PAS_chr2-2_0201_M8_COP_coated [cytoplasm] => H+ [cytoplasm] + Phosphate [cytoplasm] + GDP [cytoplasm] + PAS_chr2-2_0201_M8 [Golgi] | several | - | - | -
PAS chr2-2 0201 M8 GNG G4 mature transportFromGolgiToOthercompartment | PAS_chr2-2_0201_M8_GNG_G4_mature [Golgi] => PAS_chr2-2_0201_folding [Golgi membrane] | several | - | - | -
G13MTg_no_2_fwd_complex_formation | PAS_chr2-2_0201_folding [Golgi membrane] => G13MTg_no_2_fwd_complex [cytoplasm] | several | - | - | -
G16MTg_no_2_fwd_complex_formation | PAS_chr2-2_0201_folding [Golgi membrane] => G16MTg_no_2_fwd_complex [cytoplasm] | several | - | - | -
G12MT1g_no_2_fwd_complex_formation | PAS_chr2-2_0201_folding [Golgi membrane] => G12MT1g_no_2_fwd_complex [cytoplasm] | several | - | - | -
G12MT2g_no_2_fwd_complex_formation | PAS_chr2-2_0201_folding [Golgi membrane] => G12MT2g_no_2_fwd_complex [cytoplasm] | several | - | - | -
Importing PAS_chr2-2_0209 into m | PAS_chr2-2_0209_peptide [cytoplasm] => PAS_chr2-2_0209_peptide [mitochondrion] | several | - | - | -
export PAS_chr2-2_0209 subunit from m | PAS_chr2-2_0209_subunit [mitochondrion] => PAS_chr2-2_0209_subunit [cytoplasm] | several | - | - | -
export PAS_chr2-2_0209 subunit from m | PAS_chr2-2_0209_subunit [mitochondrion] => PAS_chr2-2_0209_subunit [cytoplasm] | several | - | - | -
PAS_chr2-2_0220_Post_translation_PSTA_sec_BIP_NEFS_complex | 5 H2O [cytoplasm] + 5 ATP [cytoplasm] + PAS_chr2-2_0220_translocate_3 [cytoplasm] => 5 H+ [cytoplasm] + 5 Phosphate [cytoplasm] + 5 ADP [cytoplasm] + PAS_chr2-2_0220 [endoplasmic reticulum] | several | - | - | -
PAS_chr2-2_0220_Signal peptidase | H2O [cytoplasm] + PAS_chr2-2_0220_translocate_3 [cytoplasm] => PAS_chr2-2_0220 [endoplasmic reticulum] + PAS_chr2-2_0220_sp [endoplasmic reticulum] | several | - | - | -
PAS_chr2-2_0220_export sp to cytosol | PAS_chr2-2_0220_sp [endoplasmic reticulum] => PAS_chr2-2_0220_sp [cytoplasm] | several | - | - | -
PAS_chr2-2_0220_OG_M1_Survaliancecplx formation of misfoled protein_Yos9p_Hrd1p_Hrd3p | 8 Ubiquitin_for_Transfer [cytoplasm] + PAS_chr2-2_0220_OG_M1_misf_G5 [endoplasmic reticulum] => 8 Ubiquitin [cytoplasm] + PAS_chr2-2_0220_OG_M1_misf_G6 [cytoplasm] | several | - | - | -
PAS chr2-2 0220 OG M1 ERAD sec Dsk2p Rad23p Png1p Uba1p complex | PAS_chr2-2_0220_OG_M1_misf_G6 [cytoplasm] => D-Mannose [endoplasmic reticulum] + PAS_chr2-2_0220_misfolding [cytoplasm] | several | - | - | -
PAS_chr2-2_0220_OG_M1_COPII_common_ERGLA_Sec12p_Sar1p_Sec23p_Sec24p_Erv29p COPII formation | PAS_chr2-2_0220_OG_M1_COP_coated [endoplasmic reticulum] => PAS_chr2-2_0220_OG_M1_COP_coated [cytoplasm] | several | - | - | -
PAS_chr2-2_0220_OG_M1_COPII_common_ERGLA_Ypt1p_Uso1p_Bet3p_Bet5p_Trs20p_Trs23p_Trs31p_Trs33p COPII fusion | H2O [cytoplasm] + GTP [cytoplasm] + PAS_chr2-2_0220_OG_M1_COP_coated [cytoplasm] => H+ [cytoplasm] + Phosphate [cytoplasm] + GDP [cytoplasm] + PAS_chr2-2_0220_OG_M1 [Golgi] | several | - | - | -
PAS chr2-2 0220 OG M1 GOG G1 mature transportFromGolgiToOthercompartment | PAS_chr2-2_0220_OG_M1_GOG_G1_mature [Golgi] => PAS_chr2-2_0220_folding [cytoplasm] | several | - | - | -
PAS_chr2-2_0230_Post_translation_PSTA_sec_BIP_NEFS_complex | 25 H2O [cytoplasm] + 25 ATP [cytoplasm] + PAS_chr2-2_0230_translocate_3 [cytoplasm] => 25 H+ [cytoplasm] + 25 Phosphate [cytoplasm] + 25 ADP [cytoplasm] + PAS_chr2-2_0230 [endoplasmic reticulum] | several | - | - | -
PAS_chr2-2_0230_Signal peptidase | H2O [cytoplasm] + PAS_chr2-2_0230_translocate_3 [cytoplasm] => PAS_chr2-2_0230 [endoplasmic reticulum] + PAS_chr2-2_0230_sp [endoplasmic reticulum] | several | - | - | -
PAS_chr2-2_0230_export sp to cytosol | PAS_chr2-2_0230_sp [endoplasmic reticulum] => PAS_chr2-2_0230_sp [cytoplasm] | several | - | - | -
PAS chr2-2 0230 OG M1 M9 ERADM sec Sbh1p Sss1p Ssh1p Cdc48p Ubx2p Ufd1p Npl4p complex | 8 Ubiquitin_for_Transfer [cytoplasm] + PAS_chr2-2_0230_OG_M1_M9_misf_G5 [endoplasmic reticulum] => 8 Ubiquitin [cytoplasm] + PAS_chr2-2_0230_OG_M1_M9_misf_G6 [cytoplasm] | several | - | - | -
PAS chr2-2 0230 OG M1 M9 ERAD sec Dsk2p Rad23p Png1p Uba1p complex | PAS_chr2-2_0230_OG_M1_M9_misf_G6 [cytoplasm] => 4 N-Acetyl-D-glucosamine 1-phosphate [cytoplasm] + 15 D-Mannose [endoplasmic reticulum] + PAS_chr2-2_0230_misfolding [cytoplasm] | several | - | - | -
PAS_chr2-2_0230_OG_M1_M8_COPII_common_ERGLA_Sec12p_Sar1p_Sec23p_Sec24p_Erv29p COPII formation | PAS_chr2-2_0230_OG_M1_M8_COP_coated [endoplasmic reticulum] => PAS_chr2-2_0230_OG_M1_M8_COP_coated [cytoplasm] | several | - | - | -
PAS_chr2-2_0230_OG_M1_M8_COPII_common_ERGLA_Ypt1p_Uso1p_bug1p_Bet3p_Bet5p_Trs20p_Trs23p_Trs31p_Trs33p COPII fusion | H2O [cytoplasm] + GTP [cytoplasm] + PAS_chr2-2_0230_OG_M1_M8_COP_coated [cytoplasm] => H+ [cytoplasm] + Phosphate [cytoplasm] + GDP [cytoplasm] + PAS_chr2-2_0230_OG_M1_M8 [Golgi] | several | - | - | -
PAS chr2-2 0230 OG M1 M8 GNG G4 GOG G1 mature GLER COPI formation Arf1p Gea2p Rer1p Erd2p Cop1p Sec26p Sec27p Sec21p Ret2p Sec28p Ret3p | 2 H2O [cytoplasm] + 2 GTP [cytoplasm] + PAS_chr2-2_0230_OG_M1_M8_GNG_G4_GOG_G1_mature [Golgi] => 2 H+ [cytoplasm] + 2 Phosphate [cytoplasm] + 2 GDP [cytoplasm] + PAS_chr2-2_0230_OG_M1_M8_GNG_G4_GOG_G1_mature_COPI_G1 [cytoplasm] | several | - | - | -
PAS chr2-2 0230 OG M1 M8 GNG G4 GOG G1 mature GLER COPI uncoating and fission Rer1p Ret2p Cop1p Sec27p Sec21p Bet1p | PAS_chr2-2_0230_OG_M1_M8_GNG_G4_GOG_G1_mature_COPI_G1 [cytoplasm] => PAS_chr2-2_0230_mature [endoplasmic reticulum] | several | - | - | -
PAS_chr2-2_0230_OG_M1_M8_GNG_G4_GOG_G1_mature_GLER3_final demand | PAS_chr2-2_0230_mature [endoplasmic reticulum] => PAS_chr2-2_0230_folding [endoplasmic reticulum membrane] | several | - | - | -
HMGCOAR_no_1_fwd_complex_formation | PAS_chr2-2_0230_folding [endoplasmic reticulum membrane] => HMGCOAR_no_1_fwd_complex [cytoplasm] | several | - | - | -
HMGCOAR_no_1_rvs_complex_formation | PAS_chr2-2_0230_folding [endoplasmic reticulum membrane] => HMGCOAR_no_1_rvs_complex [cytoplasm] | several | - | - | -
Importing PAS_chr2-2_0235 into m | PAS_chr2-2_0235_peptide [cytoplasm] => PAS_chr2-2_0235_peptide [mitochondrion] | several | - | - | -
export PAS_chr2-2_0235 subunit from m | PAS_chr2-2_0235_subunit [mitochondrion] => PAS_chr2-2_0235_subunit [cytoplasm] | several | - | - | -
export PAS_chr2-2_0235 subunit from m | PAS_chr2-2_0235_subunit [mitochondrion] => PAS_chr2-2_0235_subunit [cytoplasm] | several | - | - | -
Importing PAS_chr2-2_0245 into m | PAS_chr2-2_0245_peptide [cytoplasm] => PAS_chr2-2_0245_peptide [mitochondrion] | several | - | - | -
export PAS_chr2-2_0245 subunit from m | PAS_chr2-2_0245_subunit [mitochondrion] => PAS_chr2-2_0245_subunit [cytoplasm] | several | - | - | -
export PAS_chr2-2_0245 subunit from m | PAS_chr2-2_0245_subunit [mitochondrion] => PAS_chr2-2_0245_subunit [cytoplasm] | several | - | - | -
PAS_chr2-2_0252_Post_translation_PSTA_sec_BIP_NEFS_complex | 7 H2O [cytoplasm] + 7 ATP [cytoplasm] + PAS_chr2-2_0252_translocate_3 [cytoplasm] => 7 H+ [cytoplasm] + 7 Phosphate [cytoplasm] + 7 ADP [cytoplasm] + PAS_chr2-2_0252 [endoplasmic reticulum] | several | - | - | -
PAS_chr2-2_0252_Signal peptidase | H2O [cytoplasm] + PAS_chr2-2_0252_translocate_3 [cytoplasm] => PAS_chr2-2_0252 [endoplasmic reticulum] + PAS_chr2-2_0252_sp [endoplasmic reticulum] | several | - | - | -
PAS_chr2-2_0252_export sp to cytosol | PAS_chr2-2_0252_sp [endoplasmic reticulum] => PAS_chr2-2_0252_sp [cytoplasm] | several | - | - | -
PAS_chr2-2_0252_ERADM_sec_Sbh1p_Sss1p_Ssh1p_Cdc48p_Ubx2p_Ufd1p_Npl4p_complex | 8 Ubiquitin_for_Transfer [cytoplasm] + PAS_chr2-2_0252_misf_G5 [endoplasmic reticulum] => 8 Ubiquitin [cytoplasm] + PAS_chr2-2_0252_misf_G6 [cytoplasm] | several | - | - | -
PAS_chr2-2_0252_COPII_common_ERGLA_Sec12p_Sar1p_Sec23p_Sec24p_Erv29p COPII formation | PAS_chr2-2_0252_COP_coated [endoplasmic reticulum] => PAS_chr2-2_0252_COP_coated [cytoplasm] | several | - | - | -
PAS_chr2-2_0252_COPII_common_ERGLA_Ypt1p_Uso1p_bug1p_Bet3p_Bet5p_Trs20p_Trs23p_Trs31p_Trs33p COPII fusion | H2O [cytoplasm] + GTP [cytoplasm] + PAS_chr2-2_0252_COP_coated [cytoplasm] => H+ [cytoplasm] + Phosphate [cytoplasm] + GDP [cytoplasm] + PAS_chr2-2_0252 [Golgi] | several | - | - | -
PAS chr2-2 0252 mature GLER COPI formation Arf1p Gea2p Rer1p Erd2p Cop1p Sec26p Sec27p Sec21p Ret2p Sec28p Ret3p | 2 H2O [cytoplasm] + 2 GTP [cytoplasm] + PAS_chr2-2_0252_mature [Golgi] => 2 H+ [cytoplasm] + 2 Phosphate [cytoplasm] + 2 GDP [cytoplasm] + PAS_chr2-2_0252_mature_COPI_G1 [cytoplasm] | several | - | - | -
PAS chr2-2 0252 mature GLER COPI uncoating and fission Rer1p Ret2p Cop1p Sec27p Sec21p Bet1p | PAS_chr2-2_0252_mature_COPI_G1 [cytoplasm] => PAS_chr2-2_0252_mature [endoplasmic reticulum] | several | - | - | -
PAS_chr2-2_0252_mature_GLER3_final demand | PAS_chr2-2_0252_mature [endoplasmic reticulum] => PAS_chr2-2_0252_folding [endoplasmic reticulum membrane] | several | - | - | -
CERASE116_no_1_fwd_complex_formation | PAS_chr2-2_0252_folding [endoplasmic reticulum membrane] => CERASE116_no_1_fwd_complex [cytoplasm] | several | - | - | -
CERASE118_no_1_fwd_complex_formation | PAS_chr2-2_0252_folding [endoplasmic reticulum membrane] => CERASE118_no_1_fwd_complex [cytoplasm] | several | - | - | -
CERASE16d4_no_1_fwd_complex_formation | PAS_chr2-2_0252_folding [endoplasmic reticulum membrane] => CERASE16d4_no_1_fwd_complex [cytoplasm] | several | - | - | -
CERASE18d4_no_1_fwd_complex_formation | PAS_chr2-2_0252_folding [endoplasmic reticulum membrane] => CERASE18d4_no_1_fwd_complex [cytoplasm] | several | - | - | -
CERASE124_no_1_fwd_complex_formation | PAS_chr2-2_0252_folding [endoplasmic reticulum membrane] => CERASE124_no_1_fwd_complex [cytoplasm] | several | - | - | -
CERASE126_no_1_fwd_complex_formation | PAS_chr2-2_0252_folding [endoplasmic reticulum membrane] => CERASE126_no_1_fwd_complex [cytoplasm] | several | - | - | -
CERS124er_no_2_fwd_complex_formation | PAS_chr2-2_0252_folding [endoplasmic reticulum membrane] => CERS124er_no_2_fwd_complex [cytoplasm] | several | - | - | -
CERS126er_no_2_fwd_complex_formation | PAS_chr2-2_0252_folding [endoplasmic reticulum membrane] => CERS126er_no_2_fwd_complex [cytoplasm] | several | - | - | -
CERASE124er_no_1_fwd_complex_formation | PAS_chr2-2_0252_folding [endoplasmic reticulum membrane] => CERASE124er_no_1_fwd_complex [cytoplasm] | several | - | - | -
CERASE126er_no_1_fwd_complex_formation | PAS_chr2-2_0252_folding [endoplasmic reticulum membrane] => CERASE126er_no_1_fwd_complex [cytoplasm] | several | - | - | -
CERASE224er_no_1_fwd_complex_formation | PAS_chr2-2_0252_folding [endoplasmic reticulum membrane] => CERASE224er_no_1_fwd_complex [cytoplasm] | several | - | - | -
CERASE226er_no_1_fwd_complex_formation | PAS_chr2-2_0252_folding [endoplasmic reticulum membrane] => CERASE226er_no_1_fwd_complex [cytoplasm] | several | - | - | -
CERS224er_no_2_fwd_complex_formation | PAS_chr2-2_0252_folding [endoplasmic reticulum membrane] => CERS224er_no_2_fwd_complex [cytoplasm] | several | - | - | -
CERS226er_no_2_fwd_complex_formation | PAS_chr2-2_0252_folding [endoplasmic reticulum membrane] => CERS226er_no_2_fwd_complex [cytoplasm] | several | - | - | -
CERASE224_no_1_fwd_complex_formation | PAS_chr2-2_0252_folding [endoplasmic reticulum membrane] => CERASE224_no_1_fwd_complex [cytoplasm] | several | - | - | -
CERASE226_no_1_fwd_complex_formation | PAS_chr2-2_0252_folding [endoplasmic reticulum membrane] => CERASE226_no_1_fwd_complex [cytoplasm] | several | - | - | -
PAS_chr2-2_0266_Post_translation_PSTA_sec_BIP_NEFS_complex | 2 H2O [cytoplasm] + 2 ATP [cytoplasm] + PAS_chr2-2_0266_translocate_3 [cytoplasm] => 2 H+ [cytoplasm] + 2 Phosphate [cytoplasm] + 2 ADP [cytoplasm] + PAS_chr2-2_0266 [endoplasmic reticulum] | several | - | - | -
PAS_chr2-2_0266_Signal peptidase | H2O [cytoplasm] + PAS_chr2-2_0266_translocate_3 [cytoplasm] => PAS_chr2-2_0266 [endoplasmic reticulum] + PAS_chr2-2_0266_sp [endoplasmic reticulum] | several | - | - | -
PAS_chr2-2_0266_export sp to cytosol | PAS_chr2-2_0266_sp [endoplasmic reticulum] => PAS_chr2-2_0266_sp [cytoplasm] | several | - | - | -
PAS_chr2-2_0266_Survaliancecplx formation of misfoled protein_Yos9p_Hrd1p_Hrd3p | 8 Ubiquitin_for_Transfer [cytoplasm] + PAS_chr2-2_0266_misf_G5 [endoplasmic reticulum] => 8 Ubiquitin [cytoplasm] + PAS_chr2-2_0266_misf_G6 [cytoplasm] | several | - | - | -
PAS_chr2-2_0266_COPII_common_ERGLA_Sec12p_Sar1p_Sec23p_Sec24p_Erv29p COPII formation | PAS_chr2-2_0266_COP_coated [endoplasmic reticulum] => PAS_chr2-2_0266_COP_coated [cytoplasm] | several | - | - | -
PAS_chr2-2_0266_COPII_common_ERGLA_Ypt1p_Uso1p_bug1p_Bet3p_Bet5p_Trs20p_Trs23p_Trs31p_Trs33p COPII fusion | H2O [cytoplasm] + GTP [cytoplasm] + PAS_chr2-2_0266_COP_coated [cytoplasm] => H+ [cytoplasm] + Phosphate [cytoplasm] + GDP [cytoplasm] + PAS_chr2-2_0266 [Golgi] | several | - | - | -
PAS chr2-2 0266 mature transportFromGolgiToOthercompartment | PAS_chr2-2_0266_mature [Golgi] => PAS_chr2-2_0266_folding [mitochondrion] | several | - | - | -
Importing PAS_chr2-2_0272 into p | PAS_chr2-2_0272_peptide [cytoplasm] => PAS_chr2-2_0272_peptide [peroxisome] | several | - | - | -
export PAS_chr2-2_0272 subunit from p | PAS_chr2-2_0272_subunit [peroxisome] => PAS_chr2-2_0272_subunit [cytoplasm] | several | - | - | -
export PAS_chr2-2_0272 subunit from p | PAS_chr2-2_0272_subunit [peroxisome] => PAS_chr2-2_0272_subunit [cytoplasm] | several | - | - | -
Importing PAS_chr2-2_0276 into vm | PAS_chr2-2_0276_peptide [cytoplasm] => PAS_chr2-2_0276_peptide [vacuolar membrane] | several | - | - | -
export PAS_chr2-2_0276 subunit from vm | PAS_chr2-2_0276_subunit [vacuolar membrane] => PAS_chr2-2_0276_subunit [cytoplasm] | several | - | - | -
export PAS_chr2-2_0276 subunit from vm | PAS_chr2-2_0276_subunit [vacuolar membrane] => PAS_chr2-2_0276_subunit [cytoplasm] | several | - | - | -
Importing PAS_chr2-2_0278 into m | PAS_chr2-2_0278_peptide [cytoplasm] => PAS_chr2-2_0278_peptide [mitochondrion] | several | - | - | -
export PAS_chr2-2_0278 subunit from m | PAS_chr2-2_0278_subunit [mitochondrion] => PAS_chr2-2_0278_subunit [cytoplasm] | several | - | - | -
export PAS_chr2-2_0278 subunit from m | PAS_chr2-2_0278_subunit [mitochondrion] => PAS_chr2-2_0278_subunit [cytoplasm] | several | - | - | -
Importing PAS_chr2-2_0279 into p | PAS_chr2-2_0279_peptide [cytoplasm] => PAS_chr2-2_0279_peptide [peroxisome] | several | - | - | -
export PAS_chr2-2_0279 subunit from p | PAS_chr2-2_0279_subunit [peroxisome] => PAS_chr2-2_0279_subunit [cytoplasm] | several | - | - | -
export PAS_chr2-2_0279 subunit from p | PAS_chr2-2_0279_subunit [peroxisome] => PAS_chr2-2_0279_subunit [cytoplasm] | several | - | - | -
Importing PAS_chr2-2_0283 into m | PAS_chr2-2_0283_peptide [cytoplasm] => PAS_chr2-2_0283_peptide [mitochondrion] | several | - | - | -
export PAS_chr2-2_0283 subunit from m | PAS_chr2-2_0283_subunit [mitochondrion] => PAS_chr2-2_0283_subunit [cytoplasm] | several | - | - | -
export PAS_chr2-2_0283 subunit from m | PAS_chr2-2_0283_subunit [mitochondrion] => PAS_chr2-2_0283_subunit [cytoplasm] | several | - | - | -
PAS_chr2-2_0286_Post_translation_PSTA_sec_BIP_NEFS_complex | 19 H2O [cytoplasm] + 19 ATP [cytoplasm] + PAS_chr2-2_0286_translocate_3 [cytoplasm] => 19 H+ [cytoplasm] + 19 Phosphate [cytoplasm] + 19 ADP [cytoplasm] + PAS_chr2-2_0286 [endoplasmic reticulum] | several | - | - | -
PAS_chr2-2_0286_Signal peptidase | H2O [cytoplasm] + PAS_chr2-2_0286_translocate_3 [cytoplasm] => PAS_chr2-2_0286 [endoplasmic reticulum] + PAS_chr2-2_0286_sp [endoplasmic reticulum] | several | - | - | -
PAS_chr2-2_0286_export sp to cytosol | PAS_chr2-2_0286_sp [endoplasmic reticulum] => PAS_chr2-2_0286_sp [cytoplasm] | several | - | - | -
PAS_chr2-2_0286_M9_Survaliancecplx formation of misfoled protein_Yos9p_Hrd1p_Hrd3p | 8 Ubiquitin_for_Transfer [cytoplasm] + PAS_chr2-2_0286_M9_misf_G5 [endoplasmic reticulum] => 8 Ubiquitin [cytoplasm] + PAS_chr2-2_0286_M9_misf_G6 [cytoplasm] | several | - | - | -
PAS chr2-2 0286 M9 ERAD sec Dsk2p Rad23p Png1p Uba1p complex | PAS_chr2-2_0286_M9_misf_G6 [cytoplasm] => 2 N-Acetyl-D-glucosamine 1-phosphate [cytoplasm] + 7 D-Mannose [endoplasmic reticulum] + PAS_chr2-2_0286_misfolding [cytoplasm] | several | - | - | -
PAS_chr2-2_0286_M8_COPII_common_ERGLA_Sec12p_Sar1p_Sec23p_Sec24p_Erv29p COPII formation | PAS_chr2-2_0286_M8_COP_coated [endoplasmic reticulum] => PAS_chr2-2_0286_M8_COP_coated [cytoplasm] | several | - | - | -
PAS_chr2-2_0286_M8_COPII_common_ERGLA_Ypt1p_Uso1p_Bet3p_Bet5p_Trs20p_Trs23p_Trs31p_Trs33p COPII fusion | H2O [cytoplasm] + GTP [cytoplasm] + PAS_chr2-2_0286_M8_COP_coated [cytoplasm] => H+ [cytoplasm] + Phosphate [cytoplasm] + GDP [cytoplasm] + PAS_chr2-2_0286_M8 [Golgi] | several | - | - | -
PAS chr2-2 0286 M8 GNG G4 mature GLER COPI formation Arf1p Gea2p Rer1p Erd2p Cop1p Sec26p Sec27p Sec21p Ret2p Sec28p Ret3p | 2 H2O [cytoplasm] + 2 GTP [cytoplasm] + PAS_chr2-2_0286_M8_GNG_G4_mature [Golgi] => 2 H+ [cytoplasm] + 2 Phosphate [cytoplasm] + 2 GDP [cytoplasm] + PAS_chr2-2_0286_M8_GNG_G4_mature_COPI_G1 [cytoplasm] | several | - | - | -
PAS chr2-2 0286 M8 GNG G4 mature GLER COPI uncoating and fission Rer1p Ret2p Cop1p Sec27p Sec21p Bet1p | PAS_chr2-2_0286_M8_GNG_G4_mature_COPI_G1 [cytoplasm] => PAS_chr2-2_0286_mature [endoplasmic reticulum] | several | - | - | -
PAS_chr2-2_0290_Post_translation_PSTA_sec_BIP_NEFS_complex | 7 H2O [cytoplasm] + 7 ATP [cytoplasm] + PAS_chr2-2_0290_translocate_3 [cytoplasm] => 7 H+ [cytoplasm] + 7 Phosphate [cytoplasm] + 7 ADP [cytoplasm] + PAS_chr2-2_0290 [endoplasmic reticulum] | several | - | - | -
PAS_chr2-2_0290_Signal peptidase | H2O [cytoplasm] + PAS_chr2-2_0290_translocate_3 [cytoplasm] => PAS_chr2-2_0290 [endoplasmic reticulum] + PAS_chr2-2_0290_sp [endoplasmic reticulum] | several | - | - | -
PAS_chr2-2_0290_export sp to cytosol | PAS_chr2-2_0290_sp [endoplasmic reticulum] => PAS_chr2-2_0290_sp [cytoplasm] | several | - | - | -
PAS_chr2-2_0290_M9_Survaliancecplx formation of misfoled protein_Yos9p_Hrd1p_Hrd3p | 8 Ubiquitin_for_Transfer [cytoplasm] + PAS_chr2-2_0290_M9_misf_G5 [endoplasmic reticulum] => 8 Ubiquitin [cytoplasm] + PAS_chr2-2_0290_M9_misf_G6 [cytoplasm] | several | - | - | -
PAS chr2-2 0290 M9 ERAD sec Dsk2p Rad23p Png1p Uba1p complex | PAS_chr2-2_0290_M9_misf_G6 [cytoplasm] => 2 N-Acetyl-D-glucosamine 1-phosphate [cytoplasm] + 7 D-Mannose [endoplasmic reticulum] + PAS_chr2-2_0290_misfolding [cytoplasm] | several | - | - | -
PAS_chr2-2_0290_M8_COPII_common_ERGLA_Sec12p_Sar1p_Sec23p_Sec24p_Erv29p COPII formation | PAS_chr2-2_0290_M8_COP_coated [endoplasmic reticulum] => PAS_chr2-2_0290_M8_COP_coated [cytoplasm] | several | - | - | -
PAS_chr2-2_0290_M8_COPII_common_ERGLA_Ypt1p_Uso1p_Bet3p_Bet5p_Trs20p_Trs23p_Trs31p_Trs33p COPII fusion | H2O [cytoplasm] + GTP [cytoplasm] + PAS_chr2-2_0290_M8_COP_coated [cytoplasm] => H+ [cytoplasm] + Phosphate [cytoplasm] + GDP [cytoplasm] + PAS_chr2-2_0290_M8 [Golgi] | several | - | - | -
PAS chr2-2 0290 M8 GNG G4 mature GLER COPI formation Arf1p Gea2p Rer1p Erd2p Cop1p Sec26p Sec27p Sec21p Ret2p Sec28p Ret3p | 2 H2O [cytoplasm] + 2 GTP [cytoplasm] + PAS_chr2-2_0290_M8_GNG_G4_mature [Golgi] => 2 H+ [cytoplasm] + 2 Phosphate [cytoplasm] + 2 GDP [cytoplasm] + PAS_chr2-2_0290_M8_GNG_G4_mature_COPI_G1 [cytoplasm] | several | - | - | -
PAS chr2-2 0290 M8 GNG G4 mature GLER COPI uncoating and fission Rer1p Ret2p Cop1p Sec27p Sec21p Bet1p | PAS_chr2-2_0290_M8_GNG_G4_mature_COPI_G1 [cytoplasm] => PAS_chr2-2_0290_mature [endoplasmic reticulum] | several | - | - | -

Subsystem: Transport